GCA_001729785.1 (dienerlab/2026_strain_course): D-glucarate degradation I
Organism: an organism or community that the file does not name
7 reactions and 7 genes.

1. D-Glucarate hydro-lyase (rxn01989_c0), EC 4.2.1.40
   D-Glucarate → H2O + 5-Dehydro-4-deoxy-D-glucarate  (cytosol)
   Genes: CP017183_1_3436 or CP017183_1_3437

2. 5-Dehydro-4-deoxy-D-glucarate tartronate-semialdehyde-lyase (rxn01990_c0), EC 4.1.2.20
   5-Dehydro-4-deoxy-D-glucarate ⇌ Pyruvate + Tartronate semialdehyde  (cytosol)
   Genes: CP017183_1_3749 or CP017183_1_578

3. rxn02346 (rxn02346_c0), EC 4.1.2.20
   Pyruvate + Tartronate semialdehyde ⇌ 2-Dehydro-3-deoxy-D-glucarate  (cytosol)
   Genes: CP017183_1_3749 or CP017183_1_578

4. (R)-Glycerate:NAD+ oxidoreductase (rxn01280_c0), EC 1.1.1.60
   H+ + Tartronate semialdehyde + NADH → NAD + Glycerate  (cytosol)
   Genes: CP017183_1_3748

5. ATP:(R)-glycerate 2-phosphotransferase (rxn08647_c0), EC 2.7.1.165
   ATP + Glycerate → H+ + ADP + 2-Phospho-D-glycerate  (cytosol)
   Genes: CP017183_1_3435 or CP017183_1_3747

6. (R)-Glycerate:NADP+ oxidoreductase (rxn01281_c0), EC 1.1.1.60
   H+ + Tartronate semialdehyde + NADPH → NADP + Glycerate  (cytosol)
   Genes: CP017183_1_3748

7. D-glucarate hydro-lyase (rxn07845_c0), EC 4.2.1.40
   D-Glucarate → H2O + 2-Dehydro-3-deoxy-D-glucarate  (cytosol)
   Genes: CP017183_1_3436 or CP017183_1_3437

Genes: CP017183_1_3748, CP017183_1_3436, CP017183_1_3437, CP017183_1_3749, CP017183_1_578, CP017183_1_3435, CP017183_1_3747